Roseibacterium-elongatum (paromita98/RECONSTRUCTION-OF-GENOME-SCALE-METABOLIC-MODEL): UMP biosynthesis III
Organism: Roseicyclus elongatus
8 reactions and 5 genes.

1. hydrogen-carbonate:L-glutamine amido-ligase (ADP-forming, carbamate-phosphorylating) (rxn00414_c0), EC 6.3.5.5, 2.7.2.9
   H2O + 2 ATP + L-Glutamine + H2CO3 => Phosphate + 2 H+ + 2 ADP + L-Glutamate + Carbamoylphosphate  (cytosol)
   Genes: NZ_CP004372_1_2000218_1999097 and NZ_CP004372_1_249061_252318

2. Carbamoyl-phosphate:L-aspartate carbamoyltransferase (rxn01018_c0), EC 2.1.3.2
   Carbamoylphosphate + L-Aspartate <=> Phosphate + H+ + N-Carbamoyl-L-aspartate  (cytosol)

3. (S)-Dihydroorotate amidohydrolase (rxn01465_c0), EC 3.5.2.3
   H2O + S-Dihydroorotate <=> H+ + N-Carbamoyl-L-aspartate  (cytosol)
   Genes: NZ_CP004372_1_2403220_2402183 or NZ_CP004372_1_668741_669871

4. (S)-dihydroorotate:NAD+ oxidoreductase (rxn01361_c0), EC 1.3.1.14
   NAD + S-Dihydroorotate => H+ + NADH + Orotate  (cytosol)

5. Orotidine-5'-phosphate:diphosphate phospho-alpha-D-ribosyl-transferase (rxn01362_c0), EC 2.4.2.10
   PRPP + Orotate => PPi + H+ + Orotidylic acid  (cytosol)
   Genes: NZ_CP004372_1_2402160_2401585

6. orotidine-5'-phosphate carboxy-lyase (UMP-forming) (rxn00710_c0), EC 4.1.1.23
   H+ + Orotidylic acid => CO2 + UMP  (cytosol)

7. rxn07456 (rxn07456_c0), EC 6.3.5.5, 2.7.2.9
   NH3 + 2 ATP + H2CO3 => Phosphate + 2 H+ + 2 ADP + Carbamoylphosphate  (cytosol)
   Genes: NZ_CP004372_1_2000218_1999097 and NZ_CP004372_1_249061_252318

8. 5-fluorouridine monophosphate:diphosphate phospho-alpha-D-ribosyl-transferase (rxn11759_c0), EC 2.4.2.10
   PRPP + 5-FU => PPi + 5-Fluorouridine monophosphate  (cytosol)
   Genes: NZ_CP004372_1_2402160_2401585

Genes: NZ_CP004372_1_2000218_1999097, NZ_CP004372_1_249061_252318, NZ_CP004372_1_2402160_2401585, NZ_CP004372_1_2403220_2402183, NZ_CP004372_1_668741_669871